ppGpp biosynthesis in an organism or community that the file does not name
Subsystem of GCA_010120595.1 (dienerlab/2026_strain_course), a genome-scale metabolic model of an organism or community that the file does not name. It holds 16 reactions and 3 genes.

- ATP + 2'-Deoxy-5-hydroxymethylcytidine-5'-diphosphate ⇌ ADP + 2'-Deoxy-5-hydroxymethylcytidine-5'-triphosphate in the cytosol. ATP:2'-deoxy-5-hydroxymethylcytidine-5'-diphosphate phosphotransferase (EC 2.7.4.6), encoded by CP038020_1_1501.
- ATP + UDP ⇌ ADP + UTP in the cytosol. ATP:UDP phosphotransferase (EC 2.7.4.6), encoded by CP038020_1_1501.
- ATP + GDP ⇌ ADP + GTP in the cytosol. ATP:GDP phosphotransferase (EC 2.7.4.6), encoded by CP038020_1_1501.
- ATP + NDP ⇌ ADP + NTP in the cytosol. ATP:nucleoside-diphosphate phosphotransferase (EC 2.7.4.6), encoded by CP038020_1_1501.
- ATP + GTP → 2 H+ + AMP + Guanosine 5'-triphosphate,3'-diphosphate in the cytosol. ATP:GTP 3'-diphosphotransferase (EC 2.7.6.5), encoded by CP038020_1_2017 or CP038020_1_616.
- H2O + Guanosine 5'-triphosphate,3'-diphosphate → Phosphate + H+ + Guanosine 3',5'-bis(diphosphate) in the cytosol. Guanosine 3'-diphosphate 5'-triphosphate 5'-phosphohydrolase (EC 3.6.1.40), no gene assigned.
- H2O + Guanosine 3',5'-bis(diphosphate) → PPi + GDP in the cytosol. guanosine-3',5'-bis(diphosphate) 3'-diphosphohydrolase (EC 3.1.7.2), encoded by CP038020_1_616.
- ATP + CDP ⇌ ADP + CTP in the cytosol. ATP:CDP phosphotransferase (EC 2.7.4.6), encoded by CP038020_1_1501.
- ATP + IDP ⇌ ADP + ITP in the cytosol. ATP:IDP phosphotransferase (EC 2.7.4.6), encoded by CP038020_1_1501.
- ATP + dADP ⇌ ADP + dATP in the cytosol. ATP:dADP phosphotransferase (EC 2.7.4.6), encoded by CP038020_1_1501.
- ATP + dGDP ⇌ ADP + dGTP in the cytosol. ATP:dGDP phosphotransferase (EC 2.7.4.6), encoded by CP038020_1_1501.
- ATP + dTDP ⇌ ADP + TTP in the cytosol. ATP:dTDP phosphotransferase (EC 2.7.4.6), encoded by CP038020_1_1501.
- ATP + dCDP ⇌ ADP + dCTP in the cytosol. ATP:dCDP phosphotransferase (EC 2.7.4.6), encoded by CP038020_1_1501.
- ATP + dUDP ⇌ ADP + dUTP in the cytosol. ATP:dUDP phosphotransferase (EC 2.7.4.6), encoded by CP038020_1_1501.
- ATP + dIDP ⇌ ADP + dITP in the cytosol. ATP:dIDP phosphotransferase (EC 2.7.4.6), encoded by CP038020_1_1501.
- ATP + GDP → 2 H+ + AMP + Guanosine 3',5'-bis(diphosphate) in the cytosol. GDP diphosphokinase (EC 2.7.6.5), encoded by CP038020_1_2017 or CP038020_1_616.

Genes: CP038020_1_1501, CP038020_1_616, CP038020_1_2017